# Degradation of aromatic compounds - Planococcus faecalis
KEGG pathway pfae01220
Organism: Planococcus faecalis (Prokaryotes > Bacteria > Bacilli > Planococcus)
Derived from the reference map by orthology, which does not show that the pathway is active here.
Class: Pathway map

[Reactions]
Catechol => 2-Hydroxymuconate semialdehyde. Catechol + Oxygen <=> 2-Hydroxymuconate semialdehyde (R00816, EC 1.13.11.2). Catalysed by catechol 2,3-dioxygenase: AJGP001_02075.
2-Hydroxymuconate <=> gamma-Oxalocrotonate (R03966, EC 5.3.2.6). Catalysed by 4-oxalocrotonate tautomerase: AJGP001_14175.
4-Methylcatechol => 2-Hydroxy-5-methyl-cis,cis-muconic semialdehyde. 4-Methylcatechol + Oxygen <=> 2-Hydroxy-5-methyl-cis,cis-muconic semialdehyde (R05295, EC 1.13.11.2). Catalysed by catechol 2,3-dioxygenase: AJGP001_02075.
2-Hydroxy-5-methyl-cis,cis-muconate <=> 2-Oxo-5-methyl-cis-muconate (R05389, EC 5.3.2.6). Catalysed by 4-oxalocrotonate tautomerase: AJGP001_14175.
2-Carboxy-2,5-dihydro-5-oxofuran-2-acetate => 2-Oxo-2,3-dihydrofuran-5-acetate. 2-Carboxy-2,5-dihydro-5-oxofuran-2-acetate <=> 2-Oxo-2,3-dihydrofuran-5-acetate + CO2 (R03470, EC 4.1.1.44). Catalysed by 4-carboxymuconolactone decarboxylase: AJGP001_14990.
2,3-Dihydroxytoluene => 2-Hydroxy-6-keto-2,4-heptadienoate. 2,3-Dihydroxytoluene + Oxygen <=> 2-Hydroxy-6-keto-2,4-heptadienoate (R04089, EC 1.13.11.2). Catalysed by catechol 2,3-dioxygenase: AJGP001_02075.
3-Vinylcatechol => 2-Hydroxy-6-oxoocta-2,4,7-trienoate. 3-Vinylcatechol + Oxygen <=> 2-Hydroxy-6-oxoocta-2,4,7-trienoate (R05404, EC 1.13.11.2). Catalysed by catechol 2,3-dioxygenase: AJGP001_02075.
1-Hydroxymethylnaphthalene => 1-Naphthaldehyde. 1-Hydroxymethylnaphthalene + NAD+ <=> 1-Naphthaldehyde + NADH + H+ (R06917, EC 1.1.1.1). Catalysed by S-(hydroxymethyl)glutathione dehydrogenase / alcohol dehydrogenase: AJGP001_09570, AJGP001_14435.
(2-Naphthyl)methanol => 2-Naphthaldehyde. (2-Naphthyl)methanol + NAD+ <=> 2-Naphthaldehyde + NADH + H+ (R06927, EC 1.1.1.1). Catalysed by S-(hydroxymethyl)glutathione dehydrogenase / alcohol dehydrogenase: AJGP001_09570, AJGP001_14435.
